One subsystem of KBase model GCF_000723425.2, a genome-scale metabolic model of Mycobacterium marinum E11: 100 reactions and 23 genes.
The model file names no subsystems; reactions are grouped by the subsystem or pathway that their identifiers have in BiGG, VMH, KEGG or MetaCyc, so a group may be only a fragment of its pathway.

- H2O + 1-Acyl-sn-glycero-3-phosphoethanolamine hexadec-9-enoyl ⇌ H+ + Glycerophosphoethanolamine + hexadecenoate in the cytosol. Lysophospholipase L1 (2-acylglycerophosphoethanolamine, n-C16:1) (periplasm) (EC 3.1.1.5), encoded by MMARE11_RS08865 and MMARE11_RS07800.
- H2O + 2-Acyl-sn-glycero-3-phosphoethanolamine dodecanoyl ⇌ H+ + Glycerophosphoethanolamine + ddca in the cytosol. Lysophospholipase L2 (2-acylglycerophosphoethanolamine, n-C12:0) (EC 3.1.1.5), encoded by MMARE11_RS08865 and MMARE11_RS07800.
- H2O + L-2-Lysophosphatidylethanolamine ⇌ H+ + Glycerophosphoethanolamine + octadecenoate in the cytosol. Lysophospholipase L1 (2-acylglycerophosphoethanolamine, n-C18:1) (periplasm) (EC 3.1.1.5), encoded by MMARE11_RS08865 and MMARE11_RS07800.
- H2O + 2-Acyl-sn-glycero-3-phosphoethanolamine (n-C16:0) ⇌ H+ + Palmitate + Glycerophosphoethanolamine in the cytosol. Lysophospholipase L2 (2-acylglycerophosphoethanolamine, n-C16:0) (EC 3.1.1.5), encoded by MMARE11_RS08865 and MMARE11_RS07800.
- H2O + 1-hexadecanoyl-sn-glycerol 3-phosphate ⇌ 2 H+ + Glycerol-3-phosphate + Palmitate in the cytosol. Lysophospholipase L1 (2-acylglycerophosphotidate, n-C16:0) (periplasm) (EC 3.1.1.5), encoded by MMARE11_RS08865 and MMARE11_RS07800.
- H2O + 2-dodecanoyl-sn-glycerol 3-phosphate ⇌ 2 H+ + Glycerol-3-phosphate + ddca in the cytosol. Lysophospholipase L2 (2-acylglycerophosphotidate, n-C12:0) (EC 3.1.1.5), encoded by MMARE11_RS08865 and MMARE11_RS07800.
- H2O + 1-dodecanoyl-sn-glycerol 3-phosphate ⇌ H+ + Glycerol-3-phosphate + ddca in the cytosol. Lysophospholipase L1 (2-acylglycerophosphotidate, n-C12:0) (periplasm) (EC 3.1.1.5), encoded by MMARE11_RS08865 and MMARE11_RS07800.
- H2O + 2-octadec-11-enoyl-sn-glycerol 3-phosphate ⇌ 2 H+ + Glycerol-3-phosphate + octadecenoate in the cytosol. Lysophospholipase L2 (2-acylglycerophosphotidate, n-C18:1) (EC 3.1.1.5), encoded by MMARE11_RS08865 and MMARE11_RS07800.
- H2O + 1-octadec-11-enoyl-sn-glycerol 3-phosphate ⇌ 2 H+ + Glycerol-3-phosphate + octadecenoate in the cytosol. Lysophospholipase L1 (2-acylglycerophosphotidate, n-C18:1) (periplasm) (EC 3.1.1.5), encoded by MMARE11_RS08865 and MMARE11_RS07800.
- NADP + Glycerol-3-phosphate ⇌ NADPH + H+ + Glycerone-phosphate in the cytosol. sn-Glycerol-3-phosphate:NADP+ 2-oxidoreductase (EC 1.1.1.94), encoded by MMARE11_RS08110 and MMARE11_RS04290. KEGG R00844.
- NAD + Glycerol-3-phosphate ⇌ NADH + H+ + Glycerone-phosphate in the cytosol. sn-Glycerol-3-phosphate:NAD+ 2-oxidoreductase (EC 1.1.1.8, 1.1.1.94), encoded by MMARE11_RS08110 and MMARE11_RS04290. KEGG R00842.
- H+ + Glycerol-3-phosphate + Octadecanoyl-ACP → ACP + 1-octadecanoyl-sn-glycerol 3-phosphate in the cytosol. glycerol-3-phosphate acyltransferase (C18:0) (EC 2.3.1.15), encoded by MMARE11_RS18395 and MMARE11_RS11325.
- H2O + 1-octadecanoyl-sn-glycerol 3-phosphate ⇌ H+ + Glycerol-3-phosphate + ocdca in the cytosol. Lysophospholipase L1 (2-acylglycerophosphotidate, n-C18:0) (periplasm) (EC 3.1.1.5), encoded by MMARE11_RS08865 and MMARE11_RS07800.
- Glycerol-3-phosphate + CDP-1,2-dihexadecanoylglycerol ⇌ CMP + Phosphatidylglycerophosphate dihexadecanoyl in the cytosol. Phosphatidylglycerol synthase (n-C16:0) (EC 2.7.8.5), encoded by pgsA [MMARE11_RS09290] and MMARE11_RS12910 and pgsA [MMARE11_RS10025].
- Glycerol-3-phosphate + CDP-1,2-dioctadec-11-enoylglycerol ⇌ CMP + Phosphatidylglycerophosphate dioctadec-11-enoyl in the cytosol. Phosphatidylglycerol synthase (n-C18:1) (EC 2.7.8.5), encoded by pgsA [MMARE11_RS09290] and MMARE11_RS12910 and pgsA [MMARE11_RS10025].
- H2O + 2-octadecanoyl-sn-glycerol 3-phosphate ⇌ 2 H+ + Glycerol-3-phosphate + ocdca in the cytosol. Lysophospholipase L2 (2-acylglycerophosphotidate, n-C18:0) (EC 3.1.1.5), encoded by MMARE11_RS08865 and MMARE11_RS07800.
- H2O + 2-hexadec-9-enoyl-sn-glycerol 3-phosphate ⇌ 2 H+ + Glycerol-3-phosphate + hexadecenoate in the cytosol. Lysophospholipase L2 (2-acylglycerophosphotidate, n-C16:1) (EC 3.1.1.5), encoded by MMARE11_RS08865 and MMARE11_RS07800.
- Glycerol-3-phosphate + Dodecanoyl-ACP → ACP + 1-dodecanoyl-sn-glycerol 3-phosphate in the cytosol. glycerol-3-phosphate acyltransferase (C12:0) (EC 2.3.1.15), encoded by MMARE11_RS18395 and MMARE11_RS11325.
- H+ + Dodecanoyl-ACP + 1-dodecanoyl-sn-glycerol 3-phosphate → ACP + 1,2-didodecanoyl-sn-glycerol 3-phosphate in the cytosol. 1-tetradecanoyl-sn-glycerol 3-phosphate O-acyltransferase (n-C12:0) (EC 2.3.1.51), encoded by MMARE11_RS15405 and MMARE11_RS18400 and MMARE11_RS25780 and MMARE11_RS25775 and MMARE11_RS07890 and MMARE11_RS25770.
- CTP + 1,2-didodecanoyl-sn-glycerol 3-phosphate ⇌ PPi + H+ + CDP-1,2-didodecanoylglycerol in the cytosol. CDP-diacylglycerol synthetase (n-C12:0) (EC 2.7.7.41), encoded by MMARE11_RS08620.
- L-Serine + CDP-1,2-didodecanoylglycerol → CMP + 2 H+ + phosphatidylserine didodecanoyl in the cytosol. Phosphatidylserine syntase (n-C12:0) (EC 2.7.8.8), encoded by pssA [MMARE11_RS03510].
- 2 H+ + phosphatidylserine didodecanoyl ⇌ CO2 + phosphatidylethanolamine didodecanoyl in the cytosol. Phosphatidylserine decarboxylase (n-C12:0) (EC 4.1.1.65), encoded by MMARE11_RS03515.
- H2O + CDP-1,2-didodecanoylglycerol → CMP + H+ + 1,2-didodecanoyl-sn-glycerol 3-phosphate in the cytosol. CDP-Diacylglycerol pyrophostatase (n-C12:0) (EC 3.6.1.26), encoded by MMARE11_RS16585.
- Glycerol-3-phosphate + CDP-1,2-didodecanoylglycerol ⇌ CMP + Phosphatidylglycerophosphate didodecanoyl in the cytosol. Phosphatidylglycerol synthase (n-C12:0) (EC 2.7.8.5), encoded by pgsA [MMARE11_RS09290] and MMARE11_RS12910 and pgsA [MMARE11_RS10025].
- Glycerol-3-phosphate + CDP-1,2-dioctadecanoylglycerol ⇌ CMP + Phosphatidylglycerophosphate dioctadecanoyl in the cytosol. Phosphatidylglycerol synthase (n-C18:0) (EC 2.7.8.5), encoded by pgsA [MMARE11_RS09290] and MMARE11_RS12910 and pgsA [MMARE11_RS10025].
- H2O + Phosphatidylglycerophosphate dioctadecanoyl → Phosphate + H+ + Phosphatidylglycerol dioctadecanoyl in the cytosol. phosphatidylglycerol phosphate phosphatase (n-C18:0) (EC 3.1.3.27), no gene assigned.
- H2O + 2-hexadecanoyl-sn-glycerol 3-phosphate ⇌ 2 H+ + Glycerol-3-phosphate + Palmitate in the cytosol. Lysophospholipase L2 (2-acylglycerophosphotidate, n-C16:0) (EC 3.1.1.5), encoded by MMARE11_RS08865 and MMARE11_RS07800.
- Glycerol-3-phosphate + Myristoyl-ACP → ACP + 1-tetradecanoyl-sn-glycerol 3-phosphate in the cytosol. glycerol-3-phosphate acyltransferase (C14:0) (EC 2.3.1.15), encoded by MMARE11_RS18395 and MMARE11_RS11325.
- H+ + Myristoyl-ACP + 1-tetradecanoyl-sn-glycerol 3-phosphate → ACP + 1,2-ditetradecanoyl-sn-glycerol 3-phosphate in the cytosol. 1-tetradecanoyl-sn-glycerol 3-phosphate O-acyltransferase (n-C14:0) (EC 2.3.1.51), encoded by MMARE11_RS15405 and MMARE11_RS18400 and MMARE11_RS07890 and MMARE11_RS25775 and MMARE11_RS25780 and MMARE11_RS25770.
- CTP + 1,2-ditetradecanoyl-sn-glycerol 3-phosphate ⇌ PPi + H+ + CDP-1,2-ditetradecanoylglycerol in the cytosol. CDP-diacylglycerol synthetase (n-C14:0) (EC 2.7.7.41), encoded by MMARE11_RS08620.
- L-Serine + CDP-1,2-ditetradecanoylglycerol → CMP + 2 H+ + phosphatidylserine ditetradecanoyl in the cytosol. Phosphatidylserine syntase (n-C14:0) (EC 2.7.8.8), encoded by pssA [MMARE11_RS03510].
- 2 H+ + phosphatidylserine ditetradecanoyl ⇌ CO2 + phosphatidylethanolamine ditetradecanoyl in the cytosol. Phosphatidylserine decarboxylase (n-C14:0) (EC 4.1.1.65), encoded by MMARE11_RS03515.
- H2O + CDP-1,2-ditetradecanoylglycerol → CMP + H+ + 1,2-ditetradecanoyl-sn-glycerol 3-phosphate in the cytosol. CDP-Diacylglycerol pyrophostatase (n-C14:0) (EC 3.6.1.26), encoded by MMARE11_RS16585.
- Glycerol-3-phosphate + CDP-1,2-ditetradecanoylglycerol ⇌ CMP + Phosphatidylglycerophosphate ditetradecanoyl in the cytosol. Phosphatidylglycerol synthase (n-C14:0) (EC 2.7.8.5), encoded by pgsA [MMARE11_RS09290] and MMARE11_RS12910 and pgsA [MMARE11_RS10025].
- H2O + 1-tetradecanoyl-sn-glycerol 3-phosphate ⇌ H+ + Glycerol-3-phosphate + Myristic acid in the cytosol. Lysophospholipase L1 (2-acylglycerophosphotidate, n-C14:0) (periplasm) (EC 3.1.1.5), encoded by MMARE11_RS08865 and MMARE11_RS07800.
- 2 H+ + Glycerol-3-phosphate + Octadecenoyl-ACP → ACP + 1-octadec-11-enoyl-sn-glycerol 3-phosphate in the cytosol. glycerol-3-phosphate acyltransferase (C18:1) (EC 2.3.1.15), encoded by MMARE11_RS18395 and MMARE11_RS11325.
- H+ + Octadecenoyl-ACP + 1-octadec-11-enoyl-sn-glycerol 3-phosphate → ACP + 1,2-dioctadec-11-enoyl-sn-glycerol 3-phosphate in the cytosol. 1-octadec-7-enoyl-sn-glycerol 3-phosphate O-acyltransferase (n-C18:1) (EC 2.3.1.51), encoded by MMARE11_RS15405 and MMARE11_RS18400 and MMARE11_RS25780 and MMARE11_RS25775 and MMARE11_RS07890 and MMARE11_RS25770.
- CTP + 1,2-dioctadec-11-enoyl-sn-glycerol 3-phosphate ⇌ PPi + H+ + CDP-1,2-dioctadec-11-enoylglycerol in the cytosol. CDP-diacylglycerol synthetase (n-C18:1) (EC 2.7.7.41), encoded by MMARE11_RS08620.
- H2O + CDP-1,2-dioctadec-11-enoylglycerol → CMP + H+ + 1,2-dioctadec-11-enoyl-sn-glycerol 3-phosphate in the cytosol. CDP-Diacylglycerol pyrophostatase (n-C18:1) (EC 3.6.1.26), encoded by MMARE11_RS16585.
- L-Serine + CDP-1,2-dioctadec-11-enoylglycerol → CMP + 2 H+ + phosphatidylserine dioctadec-11-enoyl in the cytosol. Phosphatidylserine syntase (n-C18:1) (EC 2.7.8.8), encoded by pssA [MMARE11_RS03510].
- 2 H+ + phosphatidylserine dioctadec-11-enoyl ⇌ CO2 + phosphatidylethanolamine dioctadec-11-enoyl in the cytosol. Phosphatidylserine decarboxylase (n-C18:1) (EC 4.1.1.65), encoded by MMARE11_RS03515.
- Glycerol-3-phosphate + CDP-1,2-ditetradec-7-enoylglycerol ⇌ CMP + Phosphatidylglycerophosphate ditetradec-7-enoyl in the cytosol. Phosphatidylglycerol synthase (n-C14:1) (EC 2.7.8.5), encoded by pgsA [MMARE11_RS09290] and MMARE11_RS12910 and pgsA [MMARE11_RS10025].
- H2O + 2-tetradecanoyl-sn-glycerol 3-phosphate ⇌ 2 H+ + Glycerol-3-phosphate + Myristic acid in the cytosol. Lysophospholipase L2 (2-acylglycerophosphotidate, n-C14:0) (EC 3.1.1.5), encoded by MMARE11_RS08865 and MMARE11_RS07800.
- 2 H+ + Glycerol-3-phosphate + Tetradecenoyl-ACP → ACP + 1-tetradec-7-enoyl-sn-glycerol 3-phosphate in the cytosol. glycerol-3-phosphate acyltransferase (C14:1) (EC 2.3.1.15), encoded by MMARE11_RS18395 and MMARE11_RS11325.
- H2O + 1-tetradec-7-enoyl-sn-glycerol 3-phosphate → 2 H+ + Glycerol-3-phosphate + tetradecenoate in the cytosol. Lysophospholipase L1 (2-acylglycerophosphotidate, n-C14:1) (periplasm) (EC 3.1.1.5), encoded by MMARE11_RS08865 and MMARE11_RS07800.
- 2 H+ + Glycerol-3-phosphate + Hexadecenoyl-ACP → ACP + 1-hexadec-9-enoyl-sn-glycerol 3-phosphate in the cytosol. glycerol-3-phosphate acyltransferase (C16:1) (EC 2.3.1.15), encoded by MMARE11_RS18395 and MMARE11_RS11325.
- H+ + Hexadecenoyl-ACP + 1-hexadec-9-enoyl-sn-glycerol 3-phosphate → ACP + 1,2-dihexadec-9-enoyl-sn-glycerol 3-phosphate in the cytosol. 1-hexadec-7-enoyl-sn-glycerol 3-phosphate O-acyltransferase (n-C16:1) (EC 2.3.1.51), encoded by MMARE11_RS15405 and MMARE11_RS18400 and MMARE11_RS25770 and MMARE11_RS25775 and MMARE11_RS25780 and MMARE11_RS07890.
- CTP + 1,2-dihexadec-9-enoyl-sn-glycerol 3-phosphate ⇌ PPi + H+ + CDP-1,2-dihexadec-9-enoylglycerol in the cytosol. CDP-diacylglycerol synthetase (n-C16:1) (EC 2.7.7.41), encoded by MMARE11_RS08620.
- L-Serine + CDP-1,2-dihexadec-9-enoylglycerol → CMP + 2 H+ + phosphatidylserine dihexadec-9-enoyl in the cytosol. Phosphatidylserine syntase (n-C16:1) (EC 2.7.8.8), encoded by pssA [MMARE11_RS03510].
- 2 H+ + phosphatidylserine dihexadec-9-enoyl ⇌ CO2 + phosphatidylethanolamine dihexadec-9enoyl in the cytosol. Phosphatidylserine decarboxylase (n-C16:1) (EC 4.1.1.65), encoded by MMARE11_RS03515.
- H2O + CDP-1,2-dihexadec-9-enoylglycerol → CMP + H+ + 1,2-dihexadec-9-enoyl-sn-glycerol 3-phosphate in the cytosol. CDP-Diacylglycerol pyrophostatase (n-C16:1) (EC 3.6.1.26), encoded by MMARE11_RS16585.
- Glycerol-3-phosphate + CDP-1,2-dihexadec-9-enoylglycerol ⇌ CMP + Phosphatidylglycerophosphate dihexadec-9-enoyl in the cytosol. Phosphatidylglycerol synthase (n-C16:1) (EC 2.7.8.5), encoded by pgsA [MMARE11_RS09290] and MMARE11_RS12910 and pgsA [MMARE11_RS10025].
- H2O + 1-hexadec-9-enoyl-sn-glycerol 3-phosphate ⇌ 2 H+ + Glycerol-3-phosphate + hexadecenoate in the cytosol. Lysophospholipase L1 (2-acylglycerophosphotidate, n-C16:1) (periplasm) (EC 3.1.1.5), encoded by MMARE11_RS08865 and MMARE11_RS07800.
- 2 H+ + Glycerol-3-phosphate + Palmitoyl-ACP → ACP + 1-hexadecanoyl-sn-glycerol 3-phosphate in the cytosol. glycerol-3-phosphate acyltransferase (C16:0) (EC 2.3.1.15), encoded by MMARE11_RS18395 and MMARE11_RS11325.
- H+ + Palmitoyl-ACP + 1-hexadecanoyl-sn-glycerol 3-phosphate → ACP + 1,2-dihexadecanoyl-sn-glycerol 3-phosphate in the cytosol. 1-hexadecanoyl-sn-glycerol 3-phosphate O-acyltransferase (n-C16:0) (EC 2.3.1.51), encoded by MMARE11_RS15405 and MMARE11_RS18400 and MMARE11_RS25770 and MMARE11_RS25775 and MMARE11_RS25780 and MMARE11_RS07890.
- CTP + 1,2-dihexadecanoyl-sn-glycerol 3-phosphate ⇌ PPi + H+ + CDP-1,2-dihexadecanoylglycerol in the cytosol. CDP-diacylglycerol synthetase (n-C16:0) (EC 2.7.7.41), encoded by MMARE11_RS08620.
- H2O + CDP-1,2-dihexadecanoylglycerol → CMP + H+ + 1,2-dihexadecanoyl-sn-glycerol 3-phosphate in the cytosol. CDP-Diacylglycerol pyrophostatase (n-C16:0) (EC 3.6.1.26), encoded by MMARE11_RS16585.
- L-Serine + CDP-1,2-dihexadecanoylglycerol → CMP + 2 H+ + phosphatidylserine dihexadecanoyl in the cytosol. Phosphatidylserine syntase (n-C16:0) (EC 2.7.8.8), encoded by pssA [MMARE11_RS03510].
- 2 H+ + phosphatidylserine dihexadecanoyl ⇌ CO2 + phosphatidylethanolamine dihexadecanoyl in the cytosol. Phosphatidylserine decarboxylase (n-C16:0) (EC 4.1.1.65), encoded by MMARE11_RS03515.
- CTP + Glycerol-3-phosphate → PPi + CDPglycerol in the cytosol. CTP:sn-glycerol-3-phosphate cytidylyltransferase (EC 2.7.7.39), no gene assigned. KEGG R00856.
- H2O + 1-Acyl-sn-glycero-3-phosphoglycerol hexadec-9-enoyl ⇌ H+ + Glycerophosphoglycerol + hexadecenoate in the cytosol. Lysophospholipase L1 (2-acylglycerophosphoglycerol, n-C16:1) (periplasm) (EC 3.1.1.5), encoded by MMARE11_RS08865 and MMARE11_RS07800.
- H2O + Glycerophosphoglycerol → H+ + Glycerol-3-phosphate + Glycerol in the cytosol. Glycerophosphodiester phosphodiesterase (Glycerophosphoglycerol) (EC 3.1.4.46), encoded by MMARE11_RS02270 and MMARE11_RS25860 and MMARE11_RS19710.
- H2O + 2-Acyl-sn-glycero-3-phosphoglycerol dodecanoyl ⇌ H+ + ddca + Glycerophosphoglycerol in the cytosol. Lysophospholipase L2 (2-acylglycerophosphoglycerol, n-C12:0) (EC 3.1.1.5), encoded by MMARE11_RS08865 and MMARE11_RS07800.
- H2O + 1-Acyl-sn-glycero-3-phosphoethanolamine dodecanoyl ⇌ H+ + Glycerophosphoethanolamine + ddca in the cytosol. Lysophospholipase L1 (2-acylglycerophosphoethanolamine, n-C12:0) (periplasm) (EC 3.1.1.5), encoded by MMARE11_RS08865 and MMARE11_RS07800.
- H2O + 2-Acyl-sn-glycero-3-phosphoethanolamine octadec-11-enoyl ⇌ H+ + Glycerophosphoethanolamine + octadecenoate in the cytosol. Lysophospholipase L2 (2-acylglycerophosphoethanolamine, n-C18:1) (EC 3.1.1.5), encoded by MMARE11_RS08865 and MMARE11_RS07800.
- H2O + 2-Acyl-sn-glycero-3-phosphoethanolamine tetradecanoyl ⇌ H+ + Glycerophosphoethanolamine + Myristic acid in the cytosol. Lysophospholipase L2 (2-acylglycerophosphoethanolamine, n-C14:0) (EC 3.1.1.5), encoded by MMARE11_RS08865 and MMARE11_RS07800.
- H2O + 2-Acyl-sn-glycero-3-phosphoethanolamine (n-C18:0) ⇌ H+ + Glycerophosphoethanolamine + ocdca in the cytosol. Lysophospholipase L2 (2-acylglycerophosphoethanolamine, n-C18:0) (EC 3.1.1.5), encoded by MMARE11_RS08865 and MMARE11_RS07800.
- H2O + 1-Acyl-sn-glycero-3-phosphoethanolamine tetradecanoyl ⇌ H+ + Glycerophosphoethanolamine + Myristic acid in the cytosol. Lysophospholipase L1 (2-acylglycerophosphoethanolamine, n-C14:0) (periplasm) (EC 3.1.1.5), encoded by MMARE11_RS08865 and MMARE11_RS07800.
- H2O + Glycerophosphoethanolamine → H+ + Glycerol-3-phosphate + Aminoethanol in the cytosol. sn-Glycero-3-phosphoethanolamine glycerophosphohydrolase (EC 3.1.4.2, 3.1.4.46), encoded by MMARE11_RS25860 and MMARE11_RS02270 and MMARE11_RS19710. KEGG R01470.
- Aminoethanol → NH3 + Acetaldehyde in the cytosol. ethanolamine ammonia-lyase (acetaldehyde-forming) (EC 4.3.1.7), encoded by MMARE11_RS03080 or eutC [MMARE11_RS03075]. KEGG R00749.
- H2O + 1-Acyl-sn-glycero-3-phosphoethanolamine hexadecanoyl ⇌ H+ + Palmitate + Glycerophosphoethanolamine in the cytosol. Lysophospholipase L1 (2-acylglycerophosphoethanolamine, n-C16:0) (periplasm) (EC 3.1.1.5), encoded by MMARE11_RS08865 and MMARE11_RS07800.
- H2O + 1-Acyl-sn-glycero-3-phosphoglycerol hexadecanoyl ⇌ H+ + Palmitate + Glycerophosphoglycerol in the cytosol. Lysophospholipase L1 (2-acylglycerophosphoglycerol, n-C16:0) (periplasm) (EC 3.1.1.5), encoded by MMARE11_RS08865 and MMARE11_RS07800.
- H2O + 2-Acyl-sn-glycero-3-phosphoglycerol hexadecanoyl ⇌ H+ + Palmitate + Glycerophosphoglycerol in the cytosol. Lysophospholipase L2 (2-acylglycerophosphoglycerol, n-C16:0) (EC 3.1.1.5), encoded by MMARE11_RS08865 and MMARE11_RS07800.
- H2O + 1-Acyl-sn-glycero-3-phosphoglycerol octadecanoyl ⇌ H+ + ocdca + Glycerophosphoglycerol in the cytosol. Lysophospholipase L1 (2-acylglycerophosphoglycerol, n-C18:0) (periplasm) (EC 3.1.1.5), encoded by MMARE11_RS08865 and MMARE11_RS07800.
- H2O + 2-Acyl-sn-glycero-3-phosphoglycerol octadecanoyl ⇌ H+ + ocdca + Glycerophosphoglycerol in the cytosol. Lysophospholipase L2 (2-acylglycerophosphoglycerol, n-C18:0) (EC 3.1.1.5), encoded by MMARE11_RS08865 and MMARE11_RS07800.
- H2O + 1-Acyl-sn-glycero-3-phosphoglycerol tetradec-7-enoyl ⇌ H+ + Glycerophosphoglycerol + tetradecenoate in the cytosol. Lysophospholipase L1 (2-acylglycerophosphoglycerol, n-C14:1) (periplasm) (EC 3.1.1.5), encoded by MMARE11_RS08865 and MMARE11_RS07800.
- H2O + 2-Acyl-sn-glycero-3-phosphoglycerol tetradecanoyl ⇌ H+ + Glycerophosphoglycerol + Myristic acid in the cytosol. Lysophospholipase L2 (2-acylglycerophosphoglycerol, n-C14:0) (EC 3.1.1.5), encoded by MMARE11_RS08865 and MMARE11_RS07800.
- H2O + 2-Acyl-sn-glycero-3-phosphoglycerol octadec-11-enoyl ⇌ H+ + Glycerophosphoglycerol + octadecenoate in the cytosol. Lysophospholipase L2 (2-acylglycerophosphoglycerol, n-C18:1) (EC 3.1.1.5), encoded by MMARE11_RS08865 and MMARE11_RS07800.
- H2O + 1-Acyl-sn-glycero-3-phosphoglycerol dodecanoyl ⇌ H+ + ddca + Glycerophosphoglycerol in the cytosol. Lysophospholipase L1 (2-acylglycerophosphoglycerol, n-C12:0) (periplasm) (EC 3.1.1.5), encoded by MMARE11_RS08865 and MMARE11_RS07800.
- H2O + 1-Acyl-sn-glycero-3-phosphoglycerol tetradecanoyl ⇌ H+ + Glycerophosphoglycerol + Myristic acid in the cytosol. Lysophospholipase L1 (2-acylglycerophosphoglycerol, n-C14:0) (periplasm) (EC 3.1.1.5), encoded by MMARE11_RS08865 and MMARE11_RS07800.
- H2O + 1-Acyl-sn-glycero-3-phosphoglycerol octadec-11-enoyl ⇌ H+ + Glycerophosphoglycerol + octadecenoate in the cytosol. Lysophospholipase L1 (2-acylglycerophosphoglycerol, n-C18:1) (periplasm) (EC 3.1.1.5), encoded by MMARE11_RS08865 and MMARE11_RS07800.
- H2O + 2-Acyl-sn-glycero-3-phosphoglycerol hexadec-9-enoyl ⇌ H+ + Glycerophosphoglycerol + hexadecenoate in the cytosol. Lysophospholipase L2 (2-acylglycerophosphoglycerol, n-C16:1) (EC 3.1.1.5), encoded by MMARE11_RS08865 and MMARE11_RS07800.
- H2O + 2-Acyl-sn-glycero-3-phosphoethanolamine hexadec-9-enoyl ⇌ H+ + Glycerophosphoethanolamine + hexadecenoate in the cytosol. Lysophospholipase L2 (2-acylglycerophosphoethanolamine, n-C16:1) (EC 3.1.1.5), encoded by MMARE11_RS08865 and MMARE11_RS07800.
- H2O + 1-Acyl-sn-glycero-3-phosphoethanolamine tetradec-7-enoyl ⇌ H+ + Glycerophosphoethanolamine + tetradecenoate in the cytosol. Lysophospholipase L1 (2-acylglycerophosphoethanolamine, n-C14:1) (periplasm) (EC 3.1.1.5), encoded by MMARE11_RS08865 and MMARE11_RS07800.
- H+ + Tetradecenoyl-ACP + 1-tetradec-7-enoyl-sn-glycerol 3-phosphate → ACP + 1,2-ditetradec-7-enoyl-sn-glycerol 3-phosphate in the cytosol. 1-tetradec-7-enoyl-sn-glycerol 3-phosphate O-acyltransferase (n-C14:1) (EC 2.3.1.51), encoded by MMARE11_RS15405 and MMARE11_RS18400 and MMARE11_RS25780 and MMARE11_RS25775 and MMARE11_RS07890 and MMARE11_RS25770.
- CTP + 1,2-ditetradec-7-enoyl-sn-glycerol 3-phosphate ⇌ PPi + H+ + CDP-1,2-ditetradec-7-enoylglycerol in the cytosol. CDP-diacylglycerol synthetase (n-C14:1) (EC 2.7.7.41), encoded by MMARE11_RS08620.
- H2O + CDP-1,2-ditetradec-7-enoylglycerol → CMP + H+ + 1,2-ditetradec-7-enoyl-sn-glycerol 3-phosphate in the cytosol. CDP-Diacylglycerol pyrophostatase (n-C14:1) (EC 3.6.1.26), encoded by MMARE11_RS16585.
- L-Serine + CDP-1,2-ditetradec-7-enoylglycerol → CMP + 2 H+ + phosphatidylserine ditetradec-7-enoyl in the cytosol. Phosphatidylserine syntase (n-C14:1) (EC 2.7.8.8), encoded by pssA [MMARE11_RS03510].
- 2 H+ + phosphatidylserine ditetradec-7-enoyl ⇌ CO2 + phosphatidylethanolamine ditetradec-7-enoyl in the cytosol. Phosphatidylserine decarboxylase (n-C14:1) (EC 4.1.1.65), encoded by MMARE11_RS03515.
- 2 H+ + Octadecanoyl-ACP + 1-octadecanoyl-sn-glycerol 3-phosphate → ACP + 1,2-dioctadecanoyl-sn-glycerol 3-phosphate in the cytosol. 1-octadecanoyl-sn-glycerol 3-phosphate O-acyltransferase (n-C18:0) (EC 2.3.1.51), encoded by MMARE11_RS15405 and MMARE11_RS18400 and MMARE11_RS25780 and MMARE11_RS25775 and MMARE11_RS07890 and MMARE11_RS25770.
- CTP + 1,2-dioctadecanoyl-sn-glycerol 3-phosphate ⇌ PPi + H+ + CDP-1,2-dioctadecanoylglycerol in the cytosol. CDP-diacylglycerol synthetase (n-C18:0) (EC 2.7.7.41), encoded by MMARE11_RS08620.
- L-Serine + CDP-1,2-dioctadecanoylglycerol → CMP + 2 H+ + phosphatidylserine dioctadecanoyl in the cytosol. Phosphatidylserine syntase (n-C18:0) (EC 2.7.8.8), encoded by pssA [MMARE11_RS03510].
- 2 H+ + phosphatidylserine dioctadecanoyl ⇌ CO2 + phosphatidylethanolamine dioctadecanoyl in the cytosol. Phosphatidylserine decarboxylase (n-C18:0) (EC 4.1.1.65), encoded by MMARE11_RS03515.
- H2O + CDP-1,2-dioctadecanoylglycerol → CMP + H+ + 1,2-dioctadecanoyl-sn-glycerol 3-phosphate in the cytosol. CDP-Diacylglycerol pyrophostatase (n-C18:0) (EC 3.6.1.26), encoded by MMARE11_RS16585.
- ADP + 1,2-dioctadecanoyl-sn-glycerol 3-phosphate → ATP + 1,2-Diacyl-sn-glycerol dioctadecanoyl in the cytosol. diacylglycerol kinase (n-C18:0) (EC 2.7.1.107), no gene assigned.
- H2O + Glycerophosphocholine → H+ + Glycerol-3-phosphate + Choline in the cytosol. sn-Glycero-3-phosphocholine glycerophosphohydrolase (EC 3.1.4.2, 3.1.4.46), encoded by MMARE11_RS02270 and MMARE11_RS25860 and MMARE11_RS19710. KEGG R01030.
- H2O + 2-Acyl-sn-glycero-3-phosphoglycerol tetradec-7-enoyl → H+ + Glycerophosphoglycerol + tetradecenoate in the cytosol. Lysophospholipase L2 (2-acylglycerophosphoglycerol, n-C14:1) (EC 3.1.1.5), encoded by MMARE11_RS08865 and MMARE11_RS07800.
- H2O + 2-Acyl-sn-glycero-3-phosphoethanolamine tetradec-7-enoyl → H+ + Glycerophosphoethanolamine + tetradecenoate in the cytosol. Lysophospholipase L2 (2-acylglycerophosphoethanolamine, n-C14:1) (EC 3.1.1.5), encoded by MMARE11_RS08865 and MMARE11_RS07800.
- H2O + H+ + L-2-Lysophosphatidylethanolamine → Glycerophosphoethanolamine + ocdca in the cytosol. Lysophospholipase L1 (2-acylglycerophosphoethanolamine, n-C18:0) (periplasm) (EC 3.1.1.5), encoded by MMARE11_RS08865 and MMARE11_RS07800.
- H2O + 2-tetradec-7-enoyl-sn-glycerol 3-phosphate → 2 H+ + Glycerol-3-phosphate + tetradecenoate in the cytosol. Lysophospholipase L2 (2-acylglycerophosphotidate, n-C14:1) (EC 3.1.1.5), encoded by MMARE11_RS08865 and MMARE11_RS07800.

Subsystem: Glycerophospholipid metabolism